One subsystem of Path2Models BMID000000141977, a genome-scale metabolic model of Xylella fastidiosa (strain 9a5c): 22 reactions and 22 genes.
The model assigns no subsystems; reactions are grouped by the KEGG pathway of their KEGG reaction, so a group may be only a fragment of its pathway. Arrows are two-way because the pipeline did not curate directions.

1. oxalosuccinate carboxy-lyase (2-oxoglutarate-forming), EC 1.1.1.41, 1.1.1.42, 4.1.1.-
   H(+) + oxalatosuccinate(3-) <=> CO(2) + 2-oxoglutarate  (intracellular)
   Genes: XF2700 or XF2596

2. R00621, EC 1.2.4.2
   2 H(+) + 2-oxoglutarate + Thiamine diphosphate <=> CO(2) + 3-Carboxy-1-hydroxypropyl-ThPP  (intracellular)
   Genes: XF1550 or XF0868 or XF1548 or XF1549

3. R03316, EC 1.2.4.2
   [Dihydrolipoyllysine-residue succinyltransferase] S-succinyldihydrolipoyllysine + Thiamine diphosphate <=> 3-Carboxy-1-hydroxypropyl-ThPP + Enzyme N6-(lipoyl)lysine  (intracellular)
   Genes: XF1550 or XF0868 or XF1548 or XF1549

4. R03270, EC 1.2.4.1
   H(+) + [Dihydrolipoyllysine-residue acetyltransferase] S-acetyldihydrolipoyllysine + Thiamine diphosphate <=> 2-Hydroxyethyl-ThPP + Enzyme N6-(lipoyl)lysine  (intracellular)
   Genes: XF0669 or XF0868 or XF0869 or XF1548

5. pyruvate:thiamin diphosphate acetaldehydetransferase (decarboxylating), EC 1.2.4.1, 2.2.1.6, 4.1.1.1
   H(+) + H(+) + pyruvate + Thiamine diphosphate <=> CO(2) + 2-Hydroxyethyl-ThPP  (intracellular)
   Genes: XF0669 or XF1820 or XF1821 or XF0868 or XF0869 or XF1548

6. Isocitrate:NAD+ oxidoreductase (decarboxylating), EC 1.1.1.286, 1.1.1.41
   NAD(+) + isocitrate(3-) <=> NADH(2-) + CO(2) + 2-oxoglutarate  (intracellular)
   Genes: XF2596 or XF2700

7. 2-oxoglutarate:ferredoxin oxidoreductase (decarboxylating), EC 1.2.7.3
   2 H(+) + CO(2) + 2 reduced ferredoxin + succinyl-CoA(5-) <=> CoA + 2 oxidized ferredoxin + 2-oxoglutarate  (intracellular)
   Genes: XF0868 or XF1548 or XF1549 or XF1550

8. pyruvate:ferredoxin 2-oxidoreductase (CoA-acetylating), EC 1.2.7.-, 1.2.7.1
   H(+) + CO(2) + reduced ferredoxin + acetyl-CoA(4-) <=> CoA + oxidized ferredoxin + pyruvate  (intracellular)
   Genes: XF0669 or XF0868 or XF0869 or XF1548

9. enzyme N6-(dihydrolipoyl)lysine:NAD+ oxidoreductase, EC 1.8.1.4
   H(+) + NADH(2-) + Enzyme N6-(lipoyl)lysine <=> dihydrolipoylprotein + NAD(+)  (intracellular)
   Genes: XF0868 or XF1548 or XF1549 or XF1550 or XF0669 or XF0869

10. acetyl-CoA:enzyme N6-(dihydrolipoyl)lysine S-acetyltransferase, EC 2.3.1.12
   dihydrolipoylprotein + acetyl-CoA(4-) <=> CoA + [Dihydrolipoyllysine-residue acetyltransferase] S-acetyldihydrolipoyllysine  (intracellular)
   Genes: XF0869 or XF0669 or XF0868 or XF1548

11. succinyl-CoA:enzyme N6-(dihydrolipoyl)lysine S-succinyltransferase, EC 2.3.1.61
   dihydrolipoylprotein + succinyl-CoA(5-) <=> CoA + [Dihydrolipoyllysine-residue succinyltransferase] S-succinyldihydrolipoyllysine  (intracellular)
   Genes: XF1549 or XF0868 or XF1548 or XF1550

12. (S)-malate:NAD+ oxidoreductase, EC 1.1.1.299, 1.1.1.37, 1.1.1.38
   H(+) + NADH(2-) + oxaloacetate <=> NAD(+) + (S)-malate  (intracellular)
   Genes: XF1211

13. (S)-malate hydro-lyase (fumarate-forming), EC 4.2.1.2
   H2O + fumarate(2-) <=> (S)-malate  (intracellular)
   Genes: XF1554 or XF1855

14. Isocitrate:NADP+ oxidoreductase, EC 1.1.1.42
   H(+) + oxalatosuccinate(3-) + NADPH <=> NADP(+) + isocitrate(3-)  (intracellular)
   Genes: XF2700 or XF2596

15. isocitrate hydro-lyase (cis-aconitate-forming), EC 4.2.1.3
   H2O + cis-aconitate(3-) <=> isocitrate(3-)  (intracellular)
   Genes: XF0290 or XF0292

16. citrate hydro-lyase (cis-aconitate-forming), EC 4.2.1.3, 4.2.1.4
   H2O + cis-aconitate(3-) <=> citrate  (intracellular)
   Genes: XF0290 or XF0292

17. acetyl-CoA:oxaloacetate C-acetyltransferase (thioester-hydrolysing), EC 2.3.3.1, 2.3.3.3, 4.1.3.7
   H2O + acetyl-CoA(4-) + oxaloacetate <=> H(+) + CoA + citrate  (intracellular)
   Genes: XF1535

18. acetyl-CoA:oxaloacetate C-acetyltransferase [(pro-S)-carboxymethyl-forming, ADP-phosphorylating], EC 2.3.3.8, 4.1.3.6
   CoA + citrate + ATP <=> acetyl-CoA(4-) + oxaloacetate + ADP + phosphate  (intracellular)
   Genes: XF1535

19. Succinate:CoA ligase (ADP-forming), EC 6.2.1.4, 6.2.1.5
   ADP + phosphate + succinyl-CoA(5-) <=> CoA + succinate(2-) + ATP  (intracellular)
   Genes: XF2547 or XF2548

20. Succinate:CoA ligase (GDP-forming), EC 6.2.1.4
   H(+) + CoA + succinate(2-) + GTP <=> GDP(2-) + phosphate + succinyl-CoA(5-)  (intracellular)
   Genes: XF2547 or XF2548

21. Succinate:CoA ligase (IDP-forming), EC 6.2.1.4
   H(+) + phosphate + IDP + succinyl-CoA(5-) <=> CoA + succinate(2-) + ITP(3-)  (intracellular)
   Genes: XF2547 or XF2548

22. Succinate:ubiquinone oxidoreductase, EC 1.3.5.1
   succinate(2-) + Ubiquinone <=> Ubiquinol + fumarate(2-)  (intracellular)
   Genes: XF1070 or XF1071 or XF1072 or XF1073

Subsystem: Citrate cycle (TCA cycle)